Arginine and proline metabolism - Planococcus sp. MB-3u-03
KEGG pathway plx00330
Organism: Planococcus sp. MB-3u-03 (Prokaryotes > Bacteria > Bacilli > Planococcus)
Genes are placed on KEGG's reference pathway by orthology. The organism may not use every step.
Class: Metabolism > Amino acid metabolism

[Proline metabolism (module M00972, complete in this genome)]
1) L-Ornithine <=> L-Glutamate 5-semialdehyde. L-Ornithine + 2-Oxoglutarate <=> L-Glutamate 5-semialdehyde + L-Glutamate (R00667, EC 2.6.1.13). Catalysed by ornithine--oxo-acid transaminase: CW734_07410.
2) L-Glutamate 5-semialdehyde <=> (S)-1-Pyrroline-5-carboxylate. L-Glutamate 5-semialdehyde <=> (S)-1-Pyrroline-5-carboxylate + H2O (R03314). Non-enzymatic.
3) (S)-1-Pyrroline-5-carboxylate <=> L-Proline. L-Proline + NAD+ <=> (S)-1-Pyrroline-5-carboxylate + NADH + H+ (R01248, EC 1.5.1.2). Catalysed by pyrroline-5-carboxylate reductase: proC (CW734_09760). Alternatively: L-Proline + NADP+ <=> (S)-1-Pyrroline-5-carboxylate + NADPH + H+ (R01251, EC 1.5.1.2). Catalysed by pyrroline-5-carboxylate reductase: proC.
4) L-Proline => (S)-1-Pyrroline-5-carboxylate. L-Proline + Quinone <=> (S)-1-Pyrroline-5-carboxylate + Hydroquinone (R01253, EC 1.5.5.2). Catalysed by proline dehydrogenase: CW734_02750.

[Proline biosynthesis, glutamate => proline (module M00015, complete in this genome)]
1) L-Glutamate => L-Glutamyl 5-phosphate. ATP + L-Glutamate <=> ADP + L-Glutamyl 5-phosphate (R00239, EC 2.7.2.11). Catalysed by glutamate 5-kinase: proB (CW734_17580).
2) L-Glutamyl 5-phosphate => L-Glutamate 5-semialdehyde. L-Glutamate 5-semialdehyde + Orthophosphate + NADP+ <=> L-Glutamyl 5-phosphate + NADPH + H+ (R03313, EC 1.2.1.41). Catalysed by glutamate-5-semialdehyde dehydrogenase: CW734_17575.
3) L-Glutamate 5-semialdehyde <=> (S)-1-Pyrroline-5-carboxylate. L-Glutamate 5-semialdehyde <=> (S)-1-Pyrroline-5-carboxylate + H2O (R03314). Non-enzymatic.
4) (S)-1-Pyrroline-5-carboxylate <=> L-Proline. Reaction R01251 (proC), as in step 3 of module M00972.

[Polyamine biosynthesis, arginine => agmatine => putrescine => spermidine (module M00133, partly present)]
1) L-Arginine => Agmatine. L-Arginine <=> Agmatine + CO2 (R00566, EC 4.1.1.19). Catalysed by arginine decarboxylase: CW734_11875.
2) Agmatine => Putrescine. Agmatine + H2O <=> Putrescine + Urea (R01157, EC 3.5.3.11). Catalysed by agmatinase: speB (CW734_14480).
3) New starting compound: S-Adenosyl-L-methionine => S-Adenosylmethioninamine. S-Adenosyl-L-methionine + H+ <=> S-Adenosylmethioninamine + CO2 (R00178, EC 4.1.1.50). Catalysed by S-adenosylmethionine decarboxylase: CW734_08085.
4) S-Adenosylmethioninamine + Putrescine => Spermidine. Reaction R01920. No gene is listed for this step.

[Further reactions]
N4-Acetylaminobutanal => 4-Acetamidobutanoate. N4-Acetylaminobutanal + NAD+ + H2O <=> 4-Acetamidobutanoate + NADH + H+ (R05050, EC 1.2.1.3). Catalysed by aldehyde dehydrogenase (NAD+): CW734_04405, CW734_12100.
L-Glutamate 5-semialdehyde => L-Glutamate. L-Glutamate 5-semialdehyde + NADP+ + H2O <=> L-Glutamate + NADPH + H+ (R13148, EC 1.2.1.88). Catalysed by 1-pyrroline-5-carboxylate dehydrogenase: pruA (CW734_07405).
L-Arginine => L-Ornithine. L-Arginine + H2O <=> L-Ornithine + Urea (R00551, EC 3.5.3.1). Catalysed by arginase: rocF (CW734_02100).
N(omega)-Hydroxyarginine => Nitric oxide. 2 N(omega)-Hydroxyarginine + Reduced flavodoxin + 2 Oxygen <=> 2 L-Citrulline + 2 Nitric oxide + Oxidized flavodoxin + 2 H2O (R11713, EC 1.14.14.47). Catalysed by nitric-oxide synthase, bacterial: CW734_15225.
4-Guanidinobutanamide => 4-Guanidinobutanoate. 4-Guanidinobutanamide + H2O <=> 4-Guanidinobutanoate + Ammonia (R03180, EC 3.5.1.4). Catalysed by amidase: CW734_04745, CW734_06165, CW734_15575.
L-Arginine => N(omega)-Hydroxyarginine. 2 L-Arginine + 2 Reduced flavodoxin + 2 Oxygen <=> 2 N(omega)-Hydroxyarginine + 2 Oxidized flavodoxin + 2 H2O (R11712, EC 1.14.14.47). Catalysed by nitric-oxide synthase, bacterial: CW734_15225.
4-Aminobutyraldehyde => 4-Aminobutanoate. 4-Aminobutyraldehyde + NADP+ + H2O <=> 4-Aminobutanoate + NADPH + H+ (R01986, EC 1.2.1.3). Catalysed by aldehyde dehydrogenase (NAD+): CW734_04405, CW734_12100.
4-Aminobutyraldehyde => 4-Aminobutanoate. 4-Aminobutyraldehyde + NAD+ + H2O <=> 4-Aminobutanoate + NADH + H+ (R02549, EC 1.2.1.3). Catalysed by aldehyde dehydrogenase (NAD+): CW734_04405, CW734_12100.
L-Glutamate 5-semialdehyde => L-Glutamate. L-Glutamate 5-semialdehyde + NAD+ + H2O <=> L-Glutamate + NADH + H+ (R00245, EC 1.2.1.88). Catalysed by 1-pyrroline-5-carboxylate dehydrogenase: pruA.
(S)-1-Pyrroline-5-carboxylate => L-Glutamate. (S)-1-Pyrroline-5-carboxylate + NAD+ + 2 H2O <=> L-Glutamate + NADH + H+ (R00707, EC 1.2.1.88). Catalysed by 1-pyrroline-5-carboxylate dehydrogenase: pruA.
L-1-Pyrroline-3-hydroxy-5-carboxylate => Hydroxyproline. Hydroxyproline + NAD+ <=> L-1-Pyrroline-3-hydroxy-5-carboxylate + NADH + H+ (R03291, EC 1.5.1.2). Catalysed by pyrroline-5-carboxylate reductase: proC.
L-1-Pyrroline-3-hydroxy-5-carboxylate => Hydroxyproline. Hydroxyproline + NADP+ <=> L-1-Pyrroline-3-hydroxy-5-carboxylate + NADPH + H+ (R03293, EC 1.5.1.2). Catalysed by pyrroline-5-carboxylate reductase: proC.
L-4-Hydroxyglutamate semialdehyde => L-erythro-4-Hydroxyglutamate. L-erythro-4-Hydroxyglutamate + NADH + H+ <=> L-4-Hydroxyglutamate semialdehyde + NAD+ + H2O (R05051, EC 1.2.1.88). Catalysed by 1-pyrroline-5-carboxylate dehydrogenase: pruA.
L-erythro-4-Hydroxyglutamate => (4R)-4-Hydroxy-2-oxoglutarate. L-erythro-4-Hydroxyglutamate + 2-Oxoglutarate <=> (4R)-4-Hydroxy-2-oxoglutarate + L-Glutamate (R05052, EC 2.6.1.1). Catalysed by aspartate aminotransferase: CW734_10570.
L-erythro-4-Hydroxyglutamate => (4R)-4-Hydroxy-2-oxoglutarate. D-Aspartate + (4R)-4-Hydroxy-2-oxoglutarate <=> Oxaloacetate + L-erythro-4-Hydroxyglutamate (R05053, EC 2.6.1.21). Catalysed by D-alanine transaminase: dat (CW734_07720).
L-1-Pyrroline-3-hydroxy-5-carboxylate => L-erythro-4-Hydroxyglutamate. L-1-Pyrroline-3-hydroxy-5-carboxylate + NAD+ + 2 H2O <=> L-erythro-4-Hydroxyglutamate + NADH + H+ (R04444, EC 1.2.1.88). Catalysed by 1-pyrroline-5-carboxylate dehydrogenase: pruA.
L-1-Pyrroline-3-hydroxy-5-carboxylate => L-erythro-4-Hydroxyglutamate. L-1-Pyrroline-3-hydroxy-5-carboxylate + NADP+ + 2 H2O <=> L-erythro-4-Hydroxyglutamate + NADPH + H+ (R04445, EC 1.2.1.88). Catalysed by 1-pyrroline-5-carboxylate dehydrogenase: pruA.
Peptide => L-Proline. Peptide + H2O <=> L-Proline + Peptide (R00135, EC 3.4.11.5). Catalysed by proline iminopeptidase: CW734_05035.

[Compounds on the reference map, across all species]
Peptide; S-Adenosyl-L-methionine; Pyruvate; L-Glutamate; Glyoxylate; L-Arginine; L-Ornithine; Urea; Putrescine; L-Proline; Agmatine; Sarcosine; p-Coumaroyl-CoA; Creatine; Spermidine; 4-Aminobutanoate; Feruloyl-CoA; 5-Aminopentanoate; N-Carbamoylputrescine; L-Aspartate 4-semialdehyde; Nitric oxide; 4-Aminobutyraldehyde; Guanidinoacetate; Spermine; D-Proline; Creatinine; Homocarnosine; 1,3-Diaminopropane; 4-Guanidinobutanoate; N-Carbamoylsarcosine; 5-Amino-2-oxopentanoic acid; S-Adenosylmethioninamine; Hydroxyproline; L-Glutamate 5-semialdehyde; N-Acetyl-L-glutamate 5-semialdehyde; Nopaline; Phosphocreatine; N-Methylhydantoin; 4-Guanidinobutanal; N-Acetylputrescine; 4-Acetamidobutanoate; 4-Guanidinobutanamide; Phosphoguanidinoacetate; L-Glutamyl 5-phosphate; N2-Succinyl-L-arginine; Norspermidine; N2-Succinyl-L-ornithine; 1-Pyrroline-2-carboxylate; 5-Guanidino-2-oxopentanoate; (S)-1-Pyrroline-5-carboxylate; Octopine; L-1-Pyrroline-3-hydroxy-5-carboxylate; trans-3-Hydroxy-L-proline; N-Succinyl-L-glutamate; N-Succinyl-L-glutamate 5-semialdehyde; N(omega)-Hydroxyarginine; N4-Acetylaminobutanal; L-4-Hydroxyglutamate semialdehyde; L-Arginine phosphate; (4R)-4-Hydroxy-2-oxoglutarate; L-erythro-4-Hydroxyglutamate; Feruloylputrescine; gamma-L-Glutamylputrescine; gamma-Glutamyl-gamma-aminobutyraldehyde; 4-(L-gamma-Glutamylamino)butanoate; Carboxyspermidine; Carboxynorspermidine; p-Coumaroylputrescine; cis-3-Hydroxy-L-proline; N1-(3-Aminopropyl)agmatine; N1-[(S)-3-amino-3-carboxypropyl]agmatine

[Modules complete in this genome]
Proline biosynthesis, glutamate => proline (M00015)
Proline degradation, proline => glutamate (M00970)
Proline metabolism (M00972)

[Related pathways]
Citrate cycle (TCA cycle); Arginine biosynthesis; Alanine, aspartate and glutamate metabolism; Glycine, serine and threonine metabolism; Cysteine and methionine metabolism; Lysine degradation; beta-Alanine metabolism; D-Amino acid metabolism; Glutathione metabolism; Glyoxylate and dicarboxylate metabolism; Butanoate metabolism; Pantothenate and CoA biosynthesis
